De Novo Triacylglycerol Biosynthesis TG(8:0/21:0/12:0) (SMP0026814, PW027689)

Organism: Homo sapiens
Category: Metabolic

Summary:
A triglyceride (TG, triacylglycerol, TAG, or triacylglyceride) is an ester derived from glycerol and three fatty acids. Triglycerides are the main constituents of body fat in humans and other animals, as well as vegetable fat. They are also present in the blood to enable the bidirectional transference of adipose fat and blood glucose from the liver, and are a major component of human skin oils. (Wikipedia) De novo biosynthesis of triglycerides is also known as the phosphatidic acid pathway, and it is mainly associated with the liver and adipose tissue. All membrane-localized enzymes are coloured dark green in the image. First, dihydroxyacetone phosphate (or glycerone phosphate) from glycolysis is used by the cytosolic enzyme glycerol-3-phosphate dehydrogenase [NAD(+)] to synthesize sn-glycerol 3-phosphate. Second, the mitochondrial outer membrane enzyme glycerol-3-phosphate acyltransferase esterifies an acyl-group to the sn-1 position of sn-glycerol 3-phosphate to form 1-acyl-sn-glycerol 3-phosphate (lysophosphatidic acid or LPA). The next three steps are localized to the endoplasmic reticulum membrane. The enzyme 1-acyl-sn-glycerol-3-phosphate acyltransferase converts LPA into phosphatidic acid (1,2-diacyl-sn-glycerol 3-phosphate) by esterifying an acyl-group to the sn-2 position of the glycerol backbone. Next, magnesium-dependent phosphatidate phosphatase catalyzes the conversion of phosphatidic acid into diacylglycerol. Last, the enzyme diacylglycerol O-acyltransferase synthesizes triacylglycerol from diacylglycerol and a fatty acyl-CoA.

Proteins:
Glycerol-3-phosphate acyltransferase 1, mitochondrial (GPAM, Q9HCL2); Glycerol-3-phosphate dehydrogenase [NAD(+)], cytoplasmic (GPD1, P21695); 1-acyl-sn-glycerol-3-phosphate acyltransferase alpha (AGPAT1, Q99943); Diacylglycerol O-acyltransferase 1 (DGAT1, O75907); Phosphatidate phosphatase LPIN1 (LPIN1, Q14693)

Metabolites:
Coenzyme A; DG(8:0/21:0/0:0); Dihydroxyacetone phosphate; Glycerol 3-phosphate; Heneicosanoyl-CoA; Hydrogen Ion; LPA(8:0/0:0); Lauroyl-CoA; NAD; NADH; Octanoyl-CoA; PA(8:0/21:0); Phosphate; TG(8:0/21:0/12:0); Water

Steps:
1. NADH + Dihydroxyacetone phosphate + Hydrogen Ion => NAD + Glycerol 3-phosphate; catalyst: Glycerol-3-phosphate dehydrogenase [NAD(+)], cytoplasmic (GPD1)
2. Octanoyl-CoA + Glycerol 3-phosphate => Coenzyme A + LPA(8:0/0:0); catalyst: Glycerol-3-phosphate acyltransferase 1, mitochondrial (GPAM)
3. LPA(8:0/0:0) + Heneicosanoyl-CoA => Coenzyme A + PA(8:0/21:0); catalyst: 1-acyl-sn-glycerol-3-phosphate acyltransferase alpha (AGPAT1)
4. PA(8:0/21:0) + Water => Phosphate + DG(8:0/21:0/0:0); catalyst: Phosphatidate phosphatase LPIN1 (LPIN1)
5. Lauroyl-CoA + DG(8:0/21:0/0:0) => Coenzyme A + TG(8:0/21:0/12:0); catalyst: Diacylglycerol O-acyltransferase 1 (DGAT1)

Linked pathways:
Glycolysis via Dihydroxyacetone phosphate

References:
PMID 18238778, PMID 21873652, PMID 16214399, PMID 8944226, PMID 24549054, PMID 7772607, PMID 14702039, PMID 17974005